AGORA2 Clostridium clostridioforme 90A4: Isoquinoline alkaloid biosynthesis
Organism: Clostridium clostridioforme 90A4
3 reactions and 5 genes.

1. (R)-reticuline:NADP+ oxidoreductase (RTCLNOR)
   1,2-Dehydroreticulinium + Nicotinamide adenine dinucleotide phosphate - reduced <-> Nicotinamide adenine dinucleotide phosphate + (R)-Reticuline  (cytosol)
   Genes: WP_002585626.1 or WP_002585897.1

2. S-Adenosyl-L-methionine:5-hydroxyfuranocoumarin O-methyltransferase (SALMETOMT)
   5-Hydroxyxanthotoxin + S-Adenosyl-L-methionine <-> S-Adenosyl-L-homocysteine + 5,8-Dimethoxypsoralen + proton  (cytosol)
   Genes: WP_002587877.1

3. S-Adenosyl-L-methionine:unsaturated-phospholipid methyltransferase (SALMMT)
   S-Adenosyl-L-methionine + Phospholipid olefinic fatty acid <-> S-Adenosyl-L-homocysteine + proton + Phospholipid methylene fatty acid  (cytosol)
   Genes: HMPREF1081_RS19120 or WP_002588579.1

Genes: WP_002585626.1, WP_002585897.1, WP_002587877.1, HMPREF1081_RS19120, WP_002588579.1